Pathway: Fatty acid metabolism - Myroides sp. A21
KEGG pathway myr01212
Organism: Myroides sp. A21 (Prokaryotes > Bacteria > Bacteroidota > Myroides)
Projected from a reference pathway through KEGG orthologs, so not all of it need apply to this organism.
Class: Pathway map

## Fatty acid biosynthesis, elongation (module M00083, complete in this genome)
(1) Acetyl-[acyl-carrier protein] + Malonyl-[acyl-carrier protein] => Acetoacetyl-[acp]. Acetyl-[acyl-carrier protein] + Malonyl-[acyl-carrier protein] <=> Acetoacetyl-[acp] + CO2 + Acyl-carrier protein (R04355, EC 2.3.1.179, 2.3.1.41). Catalysed by 3-oxoacyl-[acyl-carrier-protein] synthase I: MYRA21_1183; 3-oxoacyl-[acyl-carrier-protein] synthase II: fabF (MYRA21_0993), MYRA21_1167, MYRA21_1168.
(2) Acetoacetyl-[acp] => (3R)-3-Hydroxybutanoyl-[acyl-carrier protein]. (3R)-3-Hydroxybutanoyl-[acyl-carrier protein] + NADP+ <=> Acetoacetyl-[acp] + NADPH + H+ (R04533, EC 1.1.1.100). Catalysed by 3-oxoacyl-[acyl-carrier protein] reductase: MYRA21_1184, MYRA21_3176.
(3) (3R)-3-Hydroxybutanoyl-[acyl-carrier protein] => But-2-enoyl-[acyl-carrier protein]. (3R)-3-Hydroxybutanoyl-[acyl-carrier protein] <=> But-2-enoyl-[acyl-carrier protein] + H2O (R04428, EC 4.2.1.59). Catalysed by 3-hydroxyacyl-[acyl-carrier-protein] dehydratase: MYRA21_1161; UDP-3-O-[3-hydroxymyristoyl] N-acetylglucosamine deacetylase / 3-hydroxyacyl-[acyl-carrier-protein] dehydratase: lpxC (MYRA21_2863).
(4) But-2-enoyl-[acyl-carrier protein] => Butyryl-[acp]. Butyryl-[acp] + NAD+ <=> But-2-enoyl-[acyl-carrier protein] + NADH + H+ (R04429, EC 1.3.1.9). Catalysed by enoyl-[acyl-carrier protein] reductase II: MYRA21_3111.
(5) Butyryl-[acp] + Malonyl-[acyl-carrier protein] => 3-Oxohexanoyl-[acp]. Butyryl-[acp] + Malonyl-[acyl-carrier protein] <=> 3-Oxohexanoyl-[acp] + CO2 + Acyl-carrier protein (R04952, EC 2.3.1.179, 2.3.1.41). Catalysed by 3-oxoacyl-[acyl-carrier-protein] synthase I: MYRA21_1183; 3-oxoacyl-[acyl-carrier-protein] synthase II: fabF, MYRA21_1167, MYRA21_1168.
(6) 3-Oxohexanoyl-[acp] => (3R)-3-Hydroxyhexanoyl-[acyl-carrier protein]. (3R)-3-Hydroxyhexanoyl-[acyl-carrier protein] + NADP+ <=> 3-Oxohexanoyl-[acp] + NADPH + H+ (R04953, EC 1.1.1.100). Catalysed by 3-oxoacyl-[acyl-carrier protein] reductase: MYRA21_1184, MYRA21_3176.
(7) (3R)-3-Hydroxyhexanoyl-[acyl-carrier protein] => trans-Hex-2-enoyl-[acp]. (3R)-3-Hydroxyhexanoyl-[acyl-carrier protein] <=> trans-Hex-2-enoyl-[acp] + H2O (R04954, EC 4.2.1.59). Catalysed by 3-hydroxyacyl-[acyl-carrier-protein] dehydratase: MYRA21_1161; UDP-3-O-[3-hydroxymyristoyl] N-acetylglucosamine deacetylase / 3-hydroxyacyl-[acyl-carrier-protein] dehydratase: lpxC.
(8) trans-Hex-2-enoyl-[acp] => Hexanoyl-[acp]. Hexanoyl-[acp] + NAD+ <=> trans-Hex-2-enoyl-[acp] + NADH + H+ (R04955, EC 1.3.1.9). Catalysed by enoyl-[acyl-carrier protein] reductase II: MYRA21_3111.
(9) Hexanoyl-[acp] + Malonyl-[acyl-carrier protein] => 3-Oxooctanoyl-[acp]. Hexanoyl-[acp] + Malonyl-[acyl-carrier protein] <=> 3-Oxooctanoyl-[acp] + CO2 + Acyl-carrier protein (R04957, EC 2.3.1.179, 2.3.1.41). Catalysed by 3-oxoacyl-[acyl-carrier-protein] synthase I: MYRA21_1183; 3-oxoacyl-[acyl-carrier-protein] synthase II: fabF, MYRA21_1167, MYRA21_1168.
(10) 3-Oxooctanoyl-[acp] => (3R)-3-Hydroxyoctanoyl-[acyl-carrier protein]. (3R)-3-Hydroxyoctanoyl-[acyl-carrier protein] + NADP+ <=> 3-Oxooctanoyl-[acp] + NADPH + H+ (R04536, EC 1.1.1.100). Catalysed by 3-oxoacyl-[acyl-carrier protein] reductase: MYRA21_1184, MYRA21_3176.
(11) (3R)-3-Hydroxyoctanoyl-[acyl-carrier protein] => trans-Oct-2-enoyl-[acp]. (3R)-3-Hydroxyoctanoyl-[acyl-carrier protein] <=> trans-Oct-2-enoyl-[acp] + H2O (R04537, EC 4.2.1.59). Catalysed by 3-hydroxyacyl-[acyl-carrier-protein] dehydratase: MYRA21_1161; UDP-3-O-[3-hydroxymyristoyl] N-acetylglucosamine deacetylase / 3-hydroxyacyl-[acyl-carrier-protein] dehydratase: lpxC.
(12) trans-Oct-2-enoyl-[acp] => Octanoyl-[acp]. Octanoyl-[acp] + NAD+ <=> trans-Oct-2-enoyl-[acp] + NADH + H+ (R04958, EC 1.3.1.9). Catalysed by enoyl-[acyl-carrier protein] reductase II: MYRA21_3111.
(13) Octanoyl-[acp] + Malonyl-[acyl-carrier protein] => 3-Oxodecanoyl-[acp]. Octanoyl-[acp] + Malonyl-[acyl-carrier protein] <=> 3-Oxodecanoyl-[acp] + CO2 + Acyl-carrier protein (R04960, EC 2.3.1.179, 2.3.1.41). Catalysed by 3-oxoacyl-[acyl-carrier-protein] synthase I: MYRA21_1183; 3-oxoacyl-[acyl-carrier-protein] synthase II: fabF, MYRA21_1167, MYRA21_1168.
(14) 3-Oxodecanoyl-[acp] => (3R)-3-Hydroxydecanoyl-[acyl-carrier protein]. (3R)-3-Hydroxydecanoyl-[acyl-carrier protein] + NADP+ <=> 3-Oxodecanoyl-[acp] + NADPH (R04534, EC 1.1.1.100). Catalysed by 3-oxoacyl-[acyl-carrier protein] reductase: MYRA21_1184, MYRA21_3176.
(15) (3R)-3-Hydroxydecanoyl-[acyl-carrier protein] => trans-Dec-2-enoyl-[acp]. (3R)-3-Hydroxydecanoyl-[acyl-carrier protein] <=> trans-Dec-2-enoyl-[acp] + H2O (R04535, EC 4.2.1.59). Catalysed by 3-hydroxyacyl-[acyl-carrier-protein] dehydratase: MYRA21_1161; UDP-3-O-[3-hydroxymyristoyl] N-acetylglucosamine deacetylase / 3-hydroxyacyl-[acyl-carrier-protein] dehydratase: lpxC.
(16) trans-Dec-2-enoyl-[acp] => Decanoyl-[acp]. Decanoyl-[acp] + NAD+ <=> trans-Dec-2-enoyl-[acp] + NADH + H+ (R04961, EC 1.3.1.9). Catalysed by enoyl-[acyl-carrier protein] reductase II: MYRA21_3111.
(17) Decanoyl-[acp] + Malonyl-[acyl-carrier protein] => 3-Oxododecanoyl-[acp]. Decanoyl-[acp] + Malonyl-[acyl-carrier protein] <=> 3-Oxododecanoyl-[acp] + CO2 + Acyl-carrier protein (R04963, EC 2.3.1.179, 2.3.1.41). Catalysed by 3-oxoacyl-[acyl-carrier-protein] synthase I: MYRA21_1183; 3-oxoacyl-[acyl-carrier-protein] synthase II: fabF, MYRA21_1167, MYRA21_1168.
(18) 3-Oxododecanoyl-[acp] => (3R)-3-Hydroxydodecanoyl-[acyl-carrier protein]. (3R)-3-Hydroxydodecanoyl-[acyl-carrier protein] + NADP+ <=> 3-Oxododecanoyl-[acp] + NADPH + H+ (R04964, EC 1.1.1.100). Catalysed by 3-oxoacyl-[acyl-carrier protein] reductase: MYRA21_1184, MYRA21_3176.
(19) (3R)-3-Hydroxydodecanoyl-[acyl-carrier protein] => trans-Dodec-2-enoyl-[acp]. (3R)-3-Hydroxydodecanoyl-[acyl-carrier protein] <=> trans-Dodec-2-enoyl-[acp] + H2O (R04965, EC 4.2.1.59). Catalysed by 3-hydroxyacyl-[acyl-carrier-protein] dehydratase: MYRA21_1161; UDP-3-O-[3-hydroxymyristoyl] N-acetylglucosamine deacetylase / 3-hydroxyacyl-[acyl-carrier-protein] dehydratase: lpxC.
(20) trans-Dodec-2-enoyl-[acp] => Dodecanoyl-[acyl-carrier protein]. Dodecanoyl-[acyl-carrier protein] + NAD+ <=> trans-Dodec-2-enoyl-[acp] + NADH + H+ (R04724, EC 1.3.1.9). Catalysed by enoyl-[acyl-carrier protein] reductase II: MYRA21_3111.
(21) Dodecanoyl-[acyl-carrier protein] + Malonyl-[acyl-carrier protein] => 3-Oxotetradecanoyl-[acp]. Dodecanoyl-[acyl-carrier protein] + Malonyl-[acyl-carrier protein] <=> 3-Oxotetradecanoyl-[acp] + CO2 + Acyl-carrier protein (R04726, EC 2.3.1.179, 2.3.1.41). Catalysed by 3-oxoacyl-[acyl-carrier-protein] synthase I: MYRA21_1183; 3-oxoacyl-[acyl-carrier-protein] synthase II: fabF, MYRA21_1167, MYRA21_1168.
(22) 3-Oxotetradecanoyl-[acp] => (3R)-3-Hydroxytetradecanoyl-[acyl-carrier protein]. (3R)-3-Hydroxytetradecanoyl-[acyl-carrier protein] + NADP+ <=> 3-Oxotetradecanoyl-[acp] + NADPH + H+ (R04566, EC 1.1.1.100). Catalysed by 3-oxoacyl-[acyl-carrier protein] reductase: MYRA21_1184, MYRA21_3176.
(23) (3R)-3-Hydroxytetradecanoyl-[acyl-carrier protein] => trans-Tetradec-2-enoyl-[acp]. (3R)-3-Hydroxytetradecanoyl-[acyl-carrier protein] <=> trans-Tetradec-2-enoyl-[acp] + H2O (R04568, EC 4.2.1.59). Catalysed by 3-hydroxyacyl-[acyl-carrier-protein] dehydratase: MYRA21_1161; UDP-3-O-[3-hydroxymyristoyl] N-acetylglucosamine deacetylase / 3-hydroxyacyl-[acyl-carrier-protein] dehydratase: lpxC.
(24) trans-Tetradec-2-enoyl-[acp] => Tetradecanoyl-[acp]. Tetradecanoyl-[acp] + NAD+ <=> trans-Tetradec-2-enoyl-[acp] + NADH + H+ (R04966, EC 1.3.1.9). Catalysed by enoyl-[acyl-carrier protein] reductase II: MYRA21_3111.
(25) Tetradecanoyl-[acp] + Malonyl-[acyl-carrier protein] => 3-Oxohexadecanoyl-[acp]. Tetradecanoyl-[acp] + Malonyl-[acyl-carrier protein] <=> 3-Oxohexadecanoyl-[acp] + CO2 + Acyl-carrier protein (R04968, EC 2.3.1.179, 2.3.1.41). Catalysed by 3-oxoacyl-[acyl-carrier-protein] synthase I: MYRA21_1183; 3-oxoacyl-[acyl-carrier-protein] synthase II: fabF, MYRA21_1167, MYRA21_1168.
(26) 3-Oxohexadecanoyl-[acp] => (3R)-3-Hydroxypalmitoyl-[acyl-carrier protein]. (3R)-3-Hydroxypalmitoyl-[acyl-carrier protein] + NADP+ <=> 3-Oxohexadecanoyl-[acp] + NADPH + H+ (R04543, EC 1.1.1.100). Catalysed by 3-oxoacyl-[acyl-carrier protein] reductase: MYRA21_1184, MYRA21_3176.
(27) (3R)-3-Hydroxypalmitoyl-[acyl-carrier protein] => trans-Hexadec-2-enoyl-[acp]. (3R)-3-Hydroxypalmitoyl-[acyl-carrier protein] <=> trans-Hexadec-2-enoyl-[acp] + H2O (R04544, EC 4.2.1.59). Catalysed by 3-hydroxyacyl-[acyl-carrier-protein] dehydratase: MYRA21_1161; UDP-3-O-[3-hydroxymyristoyl] N-acetylglucosamine deacetylase / 3-hydroxyacyl-[acyl-carrier-protein] dehydratase: lpxC.
(28) trans-Hexadec-2-enoyl-[acp] => Hexadecanoyl-[acp]. Hexadecanoyl-[acp] + NAD+ <=> trans-Hexadec-2-enoyl-[acp] + NADH + H+ (R04969, EC 1.3.1.9). Catalysed by enoyl-[acyl-carrier protein] reductase II: MYRA21_3111.

## Fatty acid biosynthesis, initiation (module M00082, complete in this genome)
(1) Acetyl-CoA => Malonyl-CoA. ATP + Acetyl-CoA + HCO3- <=> ADP + Orthophosphate + Malonyl-CoA (R00742, EC 6.4.1.2). Catalysed by acetyl-CoA carboxylase, biotin carboxylase subunit: accC (MYRA21_1399); acetyl-CoA carboxylase carboxyl transferase subunit alpha: accA (MYRA21_0297); acetyl-CoA carboxylase carboxyl transferase subunit beta: accD (MYRA21_1837); acetyl-CoA carboxylase biotin carboxyl carrier protein: accB (MYRA21_1400).
(2) Malonyl-CoA => Malonyl-[acyl-carrier protein]. Malonyl-CoA + Acyl-carrier protein <=> CoA + Malonyl-[acyl-carrier protein] (R01626, EC 2.3.1.39). Catalysed by [acyl-carrier-protein] S-malonyltransferase: fabD (MYRA21_1818).
(3) From the substrate of step 1: Acetyl-CoA => Acetyl-[acyl-carrier protein]. Reaction R01624. No gene is listed for this step.
(4) Acetyl-[acyl-carrier protein] + Malonyl-[acyl-carrier protein] => Acetoacetyl-[acp]. Reaction R04355 (MYRA21_1183, fabF, MYRA21_1167, MYRA21_1168), as in step 1 of module M00083.
Alternative to steps 3-4: Acetyl-CoA + Malonyl-[acyl-carrier protein] => Acetoacetyl-[acp]. Acetyl-CoA + Malonyl-[acyl-carrier protein] <=> Acetoacetyl-[acp] + CoA + CO2 (R10707, EC 2.3.1.180). Catalysed by 3-oxoacyl-[acyl-carrier-protein] synthase III: MYRA21_0665, MYRA21_1179, MYRA21_1401, MYRA21_1653, MYRA21_2259, MYRA21_2634, MYRA21_3431.

## Further reactions
(S)-3-Hydroxyhexadecanoyl-CoA <=> 3-Oxopalmitoyl-CoA. (S)-3-Hydroxyhexadecanoyl-CoA + NAD+ <=> 3-Oxopalmitoyl-CoA + NADH + H+ (R04737, EC 1.1.1.35). Catalysed by 3-hydroxyacyl-CoA dehydrogenase: fadN (MYRA21_2625).
3-Oxopalmitoyl-CoA <=> Tetradecanoyl-CoA + Acetyl-CoA. Tetradecanoyl-CoA + Acetyl-CoA <=> CoA + 3-Oxopalmitoyl-CoA (R03991, EC 2.3.1.16). Catalysed by acetyl-CoA acyltransferase: fadA (MYRA21_2624).
(S)-3-Hydroxytetradecanoyl-CoA <=> 3-Oxotetradecanoyl-CoA. (S)-3-Hydroxytetradecanoyl-CoA + NAD+ <=> 3-Oxotetradecanoyl-CoA + NADH (R04739, EC 1.1.1.35). Catalysed by 3-hydroxyacyl-CoA dehydrogenase: fadN.
3-Oxotetradecanoyl-CoA <=> Lauroyl-CoA + Acetyl-CoA. Lauroyl-CoA + Acetyl-CoA <=> CoA + 3-Oxotetradecanoyl-CoA (R03858, EC 2.3.1.16). Catalysed by acetyl-CoA acyltransferase: fadA.
(S)-3-Hydroxydodecanoyl-CoA <=> 3-Oxododecanoyl-CoA. (S)-3-Hydroxydodecanoyl-CoA + NAD+ <=> 3-Oxododecanoyl-CoA + NADH + H+ (R04741, EC 1.1.1.35). Catalysed by 3-hydroxyacyl-CoA dehydrogenase: fadN.
3-Oxododecanoyl-CoA <=> Decanoyl-CoA + Acetyl-CoA. Decanoyl-CoA + Acetyl-CoA <=> CoA + 3-Oxododecanoyl-CoA (R04742, EC 2.3.1.16). Catalysed by acetyl-CoA acyltransferase: fadA.
(S)-Hydroxydecanoyl-CoA <=> 3-Oxodecanoyl-CoA. (S)-Hydroxydecanoyl-CoA + NAD+ <=> 3-Oxodecanoyl-CoA + NADH + H+ (R04743, EC 1.1.1.35). Catalysed by 3-hydroxyacyl-CoA dehydrogenase: fadN.
3-Oxodecanoyl-CoA <=> Octanoyl-CoA + Acetyl-CoA. Octanoyl-CoA + Acetyl-CoA <=> CoA + 3-Oxodecanoyl-CoA (R03778, EC 2.3.1.16). Catalysed by acetyl-CoA acyltransferase: fadA.
(S)-3-Hydroxyoctanoyl-CoA <=> 3-Oxooctanoyl-CoA. (S)-3-Hydroxyoctanoyl-CoA + NAD+ <=> 3-Oxooctanoyl-CoA + NADH + H+ (R04745, EC 1.1.1.35). Catalysed by 3-hydroxyacyl-CoA dehydrogenase: fadN.
3-Oxooctanoyl-CoA <=> Hexanoyl-CoA + Acetyl-CoA. Hexanoyl-CoA + Acetyl-CoA <=> CoA + 3-Oxooctanoyl-CoA (R04747, EC 2.3.1.16). Catalysed by acetyl-CoA acyltransferase: fadA.
(S)-Hydroxyhexanoyl-CoA <=> 3-Oxohexanoyl-CoA. (S)-Hydroxyhexanoyl-CoA + NAD+ <=> 3-Oxohexanoyl-CoA + NADH + H+ (R04748, EC 1.1.1.35). Catalysed by 3-hydroxyacyl-CoA dehydrogenase: fadN.
3-Oxohexanoyl-CoA <=> Butanoyl-CoA + Acetyl-CoA. Acetyl-CoA + Butanoyl-CoA <=> CoA + 3-Oxohexanoyl-CoA (R01177, EC 2.3.1.16, 2.3.1.9). Catalysed by acetyl-CoA C-acetyltransferase: MYRA21_0277; acetyl-CoA acyltransferase: fadA.
(S)-3-Hydroxybutanoyl-CoA <=> Acetoacetyl-CoA. (S)-3-Hydroxybutanoyl-CoA + NAD+ <=> Acetoacetyl-CoA + NADH + H+ (R01975, EC 1.1.1.35). Catalysed by 3-hydroxyacyl-CoA dehydrogenase: fadN.
Acetoacetyl-CoA <=> Acetyl-CoA. 2 Acetyl-CoA <=> CoA + Acetoacetyl-CoA (R00238, EC 2.3.1.16, 2.3.1.9). Catalysed by acetyl-CoA C-acetyltransferase: MYRA21_0277; acetyl-CoA acyltransferase: fadA.
Hexadecanoic acid => Palmitoyl-CoA. ATP + Hexadecanoic acid + CoA <=> AMP + Palmitoyl-CoA + Diphosphate (R01280, EC 6.2.1.3). Catalysed by long-chain-fatty-acid---CoA ligase: MYRA21_2627.
Hexadecanoyl-[acp] => 3-Oxostearoyl-[acp]. Hexadecanoyl-[acp] + Malonyl-[acyl-carrier protein] <=> 3-Oxostearoyl-[acp] + Acyl-carrier protein + CO2 (R07762, EC 2.3.1.179, 2.3.1.41). Catalysed by 3-oxoacyl-[acyl-carrier-protein] synthase I: MYRA21_1183; 3-oxoacyl-[acyl-carrier-protein] synthase II: fabF, MYRA21_1167, MYRA21_1168.
3-Oxostearoyl-[acp] => (3R)-3-Hydroxyoctadecanoyl-[acyl-carrier protein]. 3-Oxostearoyl-[acp] + NADPH + H+ <=> (3R)-3-Hydroxyoctadecanoyl-[acyl-carrier protein] + NADP+ (R07763, EC 1.1.1.100). Catalysed by 3-oxoacyl-[acyl-carrier protein] reductase: MYRA21_1184, MYRA21_3176.
(3R)-3-Hydroxyoctadecanoyl-[acyl-carrier protein] => (2E)-Octadecenoyl-[acp]. (3R)-3-Hydroxyoctadecanoyl-[acyl-carrier protein] <=> (2E)-Octadecenoyl-[acp] + H2O (R07764, EC 2.3.1.-, 4.2.1.-). Catalysed by 3-hydroxyacyl-[acyl-carrier-protein] dehydratase: MYRA21_1161.
(2E)-Octadecenoyl-[acp] => Octadecanoyl-[acyl-carrier protein]. (2E)-Octadecenoyl-[acp] + NADH + H+ <=> Octadecanoyl-[acyl-carrier protein] + NAD+ (R07765, EC 1.3.1.9). Catalysed by enoyl-[acyl-carrier protein] reductase II: MYRA21_3111.
Links Octadecanoyl-[acyl-carrier protein] and Oleoyl-[acyl-carrier protein]. Octadecanoyl-[acyl-carrier protein] + 2 Reduced ferredoxin + Oxygen + 2 H+ <=> Oleoyl-[acyl-carrier protein] + 2 Oxidized ferredoxin + 2 H2O (R03370, EC 1.14.19.2). Catalysed by acyl-[acyl-carrier protein] desaturase: desA (MYRA21_1005).

## Modules complete in this genome
beta-Oxidation, acyl-CoA synthesis (M00086)
Fatty acid biosynthesis, initiation (M00082)
Fatty acid biosynthesis, elongation (M00083)

## Related pathways
Citrate cycle (TCA cycle)
